PRPP Biosynthesis (SMP0428280)

Organism: Barnesiella intestinihominis YIT 11860
Category: Metabolite Pathway / Metabolic
Propagated by homology from SMP0000926

Description:
The biosynthesis of phosphoribosyl pyrophosphate begins as a product of the pentose phosphate and D-ribose 5-phosphate interaction. When catalyzed with a phosphopentomutase, the product is a ribose 1-phosphate. Ribose 1-phosphate can interact spontaneously with ATP resulting in a release of hydrogen ion, ADP and a ribose 1,5-biphosphate. Ribose 1,5-biphosphate is then phosphorylated through a ribose 1,5-bisphosphokinase resulting in the release of ADP and phosphoribosyl pyrophosphate. Phosphoribosyl pyrophosphate will then participate in the purine nucleotides de novo biosynthesis pathway. Alternatively pentose phosphate and D-ribose 5-phosphate's interaction can be phosphorylated through an ATP driven ribose-phosphate diphosphokinase resulting in a release of a hydrogen ion, an AMP and a phosphoribosyl pyrophosphate which will again participate in the purine nucleotides de novo biosynthesis pathway.